HepG2model (SysBioChalmers/EnzymeConstrained_humanModels): Transport, lysosome to ER
Organism: Homo sapiens
6 reactions.

1. HMR_0612
   CDP-diacylglycerol-LD-PI pool [lysosome] => CDP-diacylglycerol-LD-PI pool [endoplasmic reticulum]

2. HMR 3597 (HMR_3597)
   cholesterol-ester pool [lysosome] => cholesterol-ester pool [endoplasmic reticulum]

3. HMR_5251
   PC-LD pool [lysosome] => PC-LD pool [endoplasmic reticulum]

4. HMR_5252
   PE-LD pool [lysosome] => PE-LD pool [endoplasmic reticulum]

5. HMR 7198 (HMR_7198)
   [protein]-L-serine [lysosome] <=> [protein]-L-serine [endoplasmic reticulum]

6. HMR_7284
   [protein]-L-asparagine [lysosome] <=> [protein]-L-asparagine [endoplasmic reticulum]